One subsystem of SRR9219983.asm1 (Gibbons-Lab/2021_microbiome_course_data), a genome-scale metabolic model of an organism or community that the file does not name: 4 reactions and 2 genes.
The model file names no subsystems; reactions are grouped by the subsystem or pathway that their identifiers have in BiGG, VMH, KEGG or MetaCyc, so a group may be only a fragment of its pathway.

1. GDP mannose 6 dehydrogenase
   GDP-D-mannose + H2O + 2 NAD+ => GDP D mannuronate + 3 H+ + 2 NADH  (cytosol)
   Genes: k141_98_3

2. Prealginate biosynthesis from KT2440
   5 GDP D mannuronate [cytosol] + H2O [cytosol] => 5 GDP [cytosol] + 5 H+ [periplasm] + Prealginate KT2440 beta 1 4 linked copolymers of beta D mannuronic acid 5 units [periplasm]

3. O Acetylation of Alginate  5 units   acetyl coa dependent
   5 Acetyl-CoA [cytosol] + Prealginate KT2440 beta 1 4 linked copolymers of beta D mannuronic acid 5 units [periplasm] => Alginate 5 units of D mannuronate completelly acetylated [periplasm] + 5 CoA [cytosol]
   Genes: k141_26_20

4. Alginate secretion  AlgE dependent
   Alginate 5 units of D mannuronate completelly acetylated [periplasm] => Alginate 5 units of D mannuronate completelly acetylated [extracellular space]

Subsystem: Alginate biosynthesis